# Cardiolipin Biosynthesis CL(12:0/13:0/i-18:0/23:0) (SMP0264257)

Organism: Mus musculus
Category: Metabolite Pathway / Metabolic

## Description
Cardiolipin (CL) is an important component of the inner mitochondrial membrane where it constitutes about 20% of the total lipid composition. It is essential for the optimal function of numerous enzymes that are involved in mitochondrial energy metabolism (Wikipedia). Cardiolipin biosynthesis occurs mainly in the mitochondria, but there also exists an alternative synthesis route for CDP-diacylglycerol that takes place in the endoplasmic reticulum. This second route may supplement this pathway. All membrane-localized enzymes are coloured dark green in the image. First, dihydroxyacetone phosphate (or glycerone phosphate) from glycolysis is used by the cytosolic enzyme glycerol-3-phosphate dehydrogenase [NAD(+)] to synthesize sn-glycerol 3-phosphate. Second, the mitochondrial outer membrane enzyme glycerol-3-phosphate acyltransferase esterifies an acyl-group to the sn-1 position of sn-glycerol 3-phosphate to form 1-acyl-sn-glycerol 3-phosphate (lysophosphatidic acid or LPA). Third, the enzyme 1-acyl-sn-glycerol-3-phosphate acyltransferase converts LPA into phosphatidic acid (PA or 1,2-diacyl-sn-glycerol 3-phosphate) by esterifying an acyl-group to the sn-2 position of the glycerol backbone. PA is then transferred to the inner mitochondrial membrane to continue cardiolipin synthesis. Fourth, magnesium-dependent phosphatidate cytidylyltransferase catalyzes the conversion of PA into CDP-diacylglycerol. Fifth, CDP-diacylglycerol--glycerol-3-phosphate 3-phosphatidyltransferase synthesizes phosphatidylglycerophosphate (PGP). Sixth, phosphatidylglycerophosphatase and protein-tyrosine phosphatase dephosphorylates PGP to form phosphatidylglycerol (PG). Last, cardiolipin synthase catalyzes the synthesis of cardiolipin by transferring a phosphatidyl group from a second CDP-diacylglycerol to PG. It requires a divalent metal cation cofactor.

## References
PMID 3027100, PMID 3755721, PMID 3015943, PMID 1721057, PMID 16682971, PMID 16141072